A KEGG organism pathway
Organism: Bifidobacterium longum subsp. longum GT15 (Prokaryotes > Bacteria > Actinomycetota > Bifidobacterium)
Derived from the reference map by orthology, which does not show that the pathway is active here.
Only part of this genome's gene assignments is listed here.

Reactions
* L-Tyrosine <=> 3-(4-Hydroxyphenyl)pyruvate. L-Tyrosine + 2-Oxoglutarate <=> 3-(4-Hydroxyphenyl)pyruvate + L-Glutamate (R00734, EC 2.6.1.1, 2.6.1.9). Catalysed by aspartate aminotransferase: BLGT_09405; histidinol-phosphate aminotransferase: BLGT_07005; aspartate aminotransferase: BLGT_05140.
* 3,4-Dihydroxyphenylethyleneglycol <=> 3,4-Dihydroxymandelaldehyde. 3,4-Dihydroxyphenylethyleneglycol + NAD+ <=> 3,4-Dihydroxymandelaldehyde + NADH + H+ (R04880, EC 1.1.1.1). Catalysed by acetaldehyde dehydrogenase / alcohol dehydrogenase: BLGT_08990.

This pathway is Tyrosine metabolism - Bifidobacterium longum subsp. longum GT15.
KEGG pathway blz00350
Class: Metabolism > Amino acid metabolism
